Fatty acid oxidation in Acinetobacter baumannii OIFC098
Subsystem of AGORA2 Acinetobacter baumannii OIFC098, a genome-scale metabolic model of Acinetobacter baumannii OIFC098, version 2.01. It holds 8 reactions and 11 genes.

reaction | equation | compartment | EC | gene rule | PMID
acetyl-CoA C-acyltransferase (butanoyl-CoA) (r) | Acetyl-CoA + Butanoyl-CoA <-> 3-Oxohexanoyl-CoA + CoA | cytosol | 2.3.1.16 | (ACIN5098_RS04920 or ACIN5098_RS21135 or ACIN5098_RS19480 or ACIN5098_RS19435 or ACIN5098_RS12955) or (ACIN5098_RS12955 or ACIN5098_RS19480 or ACIN5098_RS11360 or ACIN5098_RS04920 or ACIN5098_RS19435 or ACIN5098_RS11555 or ACIN5098_RS18530 or ACIN5098_RS21135) | -
acetyl-CoA C-acyltransferase (hexanoyl-CoA) (r) | Acetyl-CoA + Hexanoyl-CoA (n-C6:0CoA) <-> 3-Oxooctanoyl-CoA + CoA | cytosol | 2.3.1.16 | ACIN5098_RS04920 or ACIN5098_RS21135 or ACIN5098_RS12955 or ACIN5098_RS19435 or ACIN5098_RS19480 | -
acetyl-CoA C-acyltransferase (octanoyl-CoA) (r) | Acetyl-CoA + Octanoyl-CoA (n-C8:0CoA) <-> 3-Oxodecanoyl-CoA + CoA | cytosol | 2.3.1.16 | ACIN5098_RS21135 or ACIN5098_RS04920 or ACIN5098_RS19435 or ACIN5098_RS12955 or ACIN5098_RS19480 | -
acetyl-CoA C-acyltransferase (decanoyl-CoA) (r) | Acetyl-CoA + Decanoyl-CoA (n-C10:0CoA) <-> 3-Oxododecanoyl-CoA + CoA | cytosol | 2.3.1.16 | ACIN5098_RS21135 or ACIN5098_RS04920 or ACIN5098_RS12955 or ACIN5098_RS19435 or ACIN5098_RS19480 | -
acetyl-CoA C-acyltransferase (dodecanoyl-CoA) (r) | Acetyl-CoA + Dodecanoyl-CoA (n-C12:0CoA) <-> 3-Oxotetradecanoyl-CoA + CoA | cytosol | 2.3.1.16 | ACIN5098_RS19435 or ACIN5098_RS12955 or ACIN5098_RS19480 or ACIN5098_RS04920 or ACIN5098_RS21135 | -
acetyl-CoA C-acyltransferase (tetradecanoyl-CoA) (r) | Acetyl-CoA + Tetradecanoyl-CoA (n-C14:0CoA) <-> 3-oxopalmitoyl-CoA(4-) + CoA | cytosol | 2.3.1.16 | ACIN5098_RS19435 or ACIN5098_RS12955 or ACIN5098_RS19480 or ACIN5098_RS04920 or ACIN5098_RS21135 | -
Acetyl Coenzyme A Acp Transacylase | acyl carrier protein + Acetyl-CoA <-> Acetyl-ACP + CoA | cytosol | 2.3.1.38 | ACIN5098_RS05295 and unknown gene | -
Malonyl Coenzyme A-Acp Transacylase | acyl carrier protein + Malonyl-CoA <-> CoA + Malonyl-[acyl-carrier protein] | cytosol | 2.3.1.85 | ACIN5098_RS22205 or ACIN5098_RS11075 | -

Genes: ACIN5098_RS04920, ACIN5098_RS21135, ACIN5098_RS19480, ACIN5098_RS19435, ACIN5098_RS12955, ACIN5098_RS11360, ACIN5098_RS11555, ACIN5098_RS18530, ACIN5098_RS05295, ACIN5098_RS22205, ACIN5098_RS11075